Path2Models BMID000000141939: Zeatin biosynthesis
Organism: Actinosynnema mirum (strain ATCC 29888 / DSM 43827 / NBRC 14064 / IMRU 3971)
1 reaction and 1 gene.
The model assigns no subsystems; reactions are grouped by the KEGG pathway of their KEGG reaction, so a group may be only a fragment of its pathway. Arrows are two-way because the pipeline did not curate directions.

1. delta2-isopentenyl-diphosphate:tRNA isopentenyltransferase, EC 2.5.1.75, 2.5.1.8
   Dimethylallyl diphosphate + polynucleotide <=> diphosphate(3-) + tRNA containing 6-isopentenyladenosine  (intracellular)
   Genes: Amir_1440
   KEGG R01122